Escherichia coli serotype O:85/Salmonella enterica serotype O:17 O antigen biosynthesis in an organism or community that the file does not name
Subsystem of C_acetobutylicum (DriesClose/Validation-PaRMMoSaHN), a genome-scale metabolic model of an organism or community that the file does not name. It holds 4 reactions and 3 genes.

1. UDP-N-acetyl-D-glucosamine 2-epimerase, EC 5.1.3.14
   H2O + UDP-N-acetylglucosamine -> UDP + N-Acetyl-D-mannosamine  (cytosol)
   Genes: BCPNCO_14710 or BCPNCO_15645

2. UDP-N-acetyl-D-glucosamine 2-epimerase, EC 5.1.3.14
   UDP-N-acetylglucosamine <-> UDP-N-acetyl-D-mannosamine  (cytosol)
   Genes: BCPNCO_14710 or BCPNCO_15645

3. N-acetyl-D-mannosamine N-acetylmannosaminohydrolase, EC 5.1.3.14
   H2O + UDP-N-acetyl-D-mannosamine -> UDP + N-Acetyl-D-mannosamine  (cytosol)
   Genes: BCPNCO_14710 or BCPNCO_15645

4. UDP-N-acetyl-D-glucosamine:undecaprenyl-phosphate N-acetyl-D-glucosamine phosphotransferase, EC 2.7.8.33
   UDP-N-acetylglucosamine + Undecaprenylphosphate <-> UMP + Undecaprenyl diphospho N-acetyl-glucosamine  (cytosol)
   Genes: BCPNCO_14715